One subsystem of Mada106 (Talon-Jost/SynCom), a genome-scale metabolic model of an organism or community that the file does not name: 16 reactions and 2 genes.

- H2O + CELB → 2 beta-D-Glucose in the cytosol. cellobiose glucohydrolase (EC 3.2.1.21), encoded by gnl_DSMZ_unitig_0_quiver_consensus_1461178_1459841.
- H2O + CELB → 2 D-Glucose in the cytosol. cellobiose glucohydrolase (EC 3.2.1.21), encoded by gnl_DSMZ_unitig_0_quiver_consensus_1461178_1459841.
- H2O + alpha-Methyl-D-glucoside ⇌ D-Glucose + Methanol in the cytosol. beta-glucosidase (methyl-alpha-D-glucoside) (EC 3.2.1.21), encoded by gnl_DSMZ_unitig_0_quiver_consensus_1461178_1459841.
- H2O + beta-Methylglucoside ⇌ D-Glucose + Methanol in the cytosol. beta-glucosidase (EC 3.2.1.21), encoded by gnl_DSMZ_unitig_0_quiver_consensus_1461178_1459841.
- H2O + beta-D-Glucosyl-2-coumarinate → D-Glucose + 2-Coumarinate in the cytosol. beta-D-Glucosyl-2-coumarinate glucohydrolase (EC 3.2.1.21), encoded by gnl_DSMZ_unitig_0_quiver_consensus_1461178_1459841.
- H2O + Acyl-CoA → 2 H+ + CoA + Carboxylic acid in the cytosol. Acyl-CoA hydrolase (EC 3.1.2.20), encoded by gnl_DSMZ_unitig_0_quiver_consensus_2135372_2136157.
- H2O + D-Glucoside → D-Glucose + ROH in the cytosol. D-Glucoside glucohydrolase (EC 3.2.1.21), encoded by gnl_DSMZ_unitig_0_quiver_consensus_1461178_1459841.
- H2O + Cyanoglycoside → D-Glucose + Cyanohydrin in the cytosol. Cyanoglycoside glucohydrolase (EC 3.2.1.21), encoded by gnl_DSMZ_unitig_0_quiver_consensus_1461178_1459841.
- H2O + beta-Cellobiose → 2 beta-D-Glucose in the cytosol. cellobiose glucohydrolase (EC 3.2.1.21), encoded by gnl_DSMZ_unitig_0_quiver_consensus_1461178_1459841.
- H2O + alpha-Cellobiose → 2 ALPHA-D-GLUCOSE in the cytosol. cellobiose glucohydrolase (EC 3.2.1.21), encoded by gnl_DSMZ_unitig_0_quiver_consensus_1461178_1459841.
- H2O + Cyanoglycoside → beta-D-Glucose + Cyanohydrin in the cytosol. Cyanoglycoside glucohydrolase (EC 3.2.1.21), encoded by gnl_DSMZ_unitig_0_quiver_consensus_1461178_1459841.
- H2O + Cyanoglycoside → Cyanohydrin + ALPHA-D-GLUCOSE in the cytosol. Cyanoglycoside glucohydrolase (EC 3.2.1.21), encoded by gnl_DSMZ_unitig_0_quiver_consensus_1461178_1459841.
- H2O + beta-D-Glucosyl-2-coumarinate → beta-D-Glucose + 2-Coumarinate in the cytosol. beta-D-Glucosyl-2-coumarinate glucohydrolase (EC 3.2.1.21), encoded by gnl_DSMZ_unitig_0_quiver_consensus_1461178_1459841.
- H2O + beta-D-Glucosyl-2-coumarinate → 2-Coumarinate + ALPHA-D-GLUCOSE in the cytosol. beta-D-Glucosyl-2-coumarinate glucohydrolase (EC 3.2.1.21), encoded by gnl_DSMZ_unitig_0_quiver_consensus_1461178_1459841.
- H2O + Cellulose → beta-D-Glucose in the cytosol. 1,4-beta-D-Glucan glucohydrolase (EC 3.2.1.21), encoded by gnl_DSMZ_unitig_0_quiver_consensus_1461178_1459841.
- 499 H2O + Cellulose-e0 → 500 D-Glucose in the extracellular space. Extracellular cellulose degradation (EC 3.2.1.21), encoded by gnl_DSMZ_unitig_0_quiver_consensus_1461178_1459841.

Subsystem: firefly bioluminescence